AGORA 1.03 Listeria monocytogenes serotype 7 SLCC 2482: Citric acid cycle
Organism: Listeria monocytogenes serotype 7 SLCC 2482
11 reactions and 7 genes.

reaction | equation | compartment | EC | gene rule | PMID
Aconitase | Citrate <-> Isocitrate | cytosol | 4.2.1.3 | 863767.5.peg.1705 | -
aconitase (half-reaction B, Isocitrate hydro-lyase) | cis-Aconitate + H2O <-> Isocitrate | cytosol | 4.2.1.3 | 863767.5.peg.1705 | -
Isocitrate Dehydrogenase (NADP) | Isocitrate + NADP+ -> 2-Oxoglutarate + CO2 + NADPH | cytosol | - | 863767.5.peg.1628 | -
aconitase (half-reaction A, Citrate hydro-lyase) | Citrate <-> cis-Aconitate + H2O | cytosol | 4.2.1.3 | 863767.5.peg.1705 | -
fumarate reductase | Fumarate + Menaquinol 8 -> Menaquinone 8 + Succinate | cytosol | - | 863767.5.peg.359 | -
fumarate reductase | 2-Demethylmenaquinol 8 + Fumarate -> 2-Demethylmenaquinone 8 + Succinate | cytosol | 1.3.99.1 | 863767.5.peg.359 | -
fumarate reductase | Fumarate + Ubiquinol-8 -> Ubiquinone-8 + Succinate | cytosol | - | - | -
Fumarase | Fumarate + H2O <-> (S)-malate(2-) | cytosol | 4.2.1.2 | 863767.5.peg.2294 | -
malic enzyme (NAD) | (S)-malate(2-) + NAD+ -> CO2 + NADH + pyruvate | cytosol | 1.1.1.38, 1.1.1.39 | 863767.5.peg.1980 | -
pyruvate carboxylase | ATP + Bicarbonate + pyruvate -> ADP + H+ + Oxaloacetate + phosphate | cytosol | 6.4.1.1 | 863767.5.peg.1122 | -
Oxaloacetate synthase, reversible | Citrate + CoA + H+ <-> Acetyl-CoA + H2O + Oxaloacetate | cytosol | - | 863767.5.peg.1629 | -

Genes: 863767.5.peg.1705, 863767.5.peg.359, 863767.5.peg.2294, 863767.5.peg.1628, 863767.5.peg.1980, 863767.5.peg.1629, 863767.5.peg.1122